Carbon metabolism - Chelatococcus sp. CO-6
KEGG pathway chel01200
Organism: Chelatococcus sp. CO-6 (Prokaryotes > Bacteria > Alphaproteobacteria > Chelatococcus)
Genes are placed on KEGG's reference pathway by orthology. The organism may not use every step.
Class: Pathway map

Carbon metabolism is the most basic aspect of life. This map presents an overall view of central carbon metabolism, where the number of carbons is shown for each compound denoted by a circle, excluding a cofactor (CoA, CoM, THF, or THMPT) that is replaced by an asterisk. The map contains carbon utilization pathways of glycolysis (map00010), pentose phosphate pathway (map00030), and citrate cycle (map00020), and six known carbon fixation pathways (map00710 and map00720) as well as some pathways of methane metabolism (map00680). The six carbon fixation pathways are: (1) reductive pentose phosphate cycle (Calvin cycle) in plants and cyanobacteria that perform oxygenic photosynthesis, (2) reductive citrate cycle in photosynthetic green sulfur bacteria and some chemolithoautotrophs, (3) 3-hydroxypropionate bi-cycle in photosynthetic green nonsulfur bacteria, two variants of 4-hydroxybutyrate pathways in Crenarchaeota called (4) hydroxypropionate-hydroxybutyrate cycle and (5) dicarboxylate-hydroxybutyrate cycle, and (6) reductive acetyl-CoA pathway in methanogenic bacteria.

Glycolysis (Embden-Meyerhof pathway), glucose => pyruvate (module M00001, complete in this genome)
Step 1: alpha-D-Glucose => alpha-D-Glucose 6-phosphate. ATP + alpha-D-Glucose <=> ADP + alpha-D-Glucose 6-phosphate (R01786, EC 2.7.1.2). Catalysed by glucokinase: AL346_03620.
Step 2: alpha-D-Glucose 6-phosphate <=> D-Fructose 6-phosphate (R13199, EC 5.3.1.9). Catalysed by glucose-6-phosphate isomerase: AL346_12690.
Step 3: D-Fructose 6-phosphate => D-Fructose 1,6-bisphosphate. ATP + D-Fructose 6-phosphate <=> ADP + D-Fructose 1,6-bisphosphate (R00756, EC 2.7.1.11). Catalysed by 6-phosphofructokinase 2: AL346_17705.
Step 4: D-Fructose 1,6-bisphosphate <=> Glycerone phosphate + D-Glyceraldehyde 3-phosphate (R01068, EC 4.1.2.13). Catalysed by fructose-bisphosphate aldolase, class II: AL346_03110, AL346_22220.
Step 5: Glycerone phosphate <=> D-Glyceraldehyde 3-phosphate. D-Glyceraldehyde 3-phosphate <=> Glycerone phosphate (R01015, EC 5.3.1.1). Catalysed by triosephosphate isomerase (TIM): AL346_17850.
Step 6: D-Glyceraldehyde 3-phosphate <=> 3-Phospho-D-glyceroyl phosphate. D-Glyceraldehyde 3-phosphate + Orthophosphate + NAD+ <=> 3-Phospho-D-glyceroyl phosphate + NADH + H+ (R01061, EC 1.2.1.12, 1.2.1.59). Catalysed by glyceraldehyde 3-phosphate dehydrogenase (phosphorylating): gapA (AL346_03095); glyceraldehyde-3-phosphate dehydrogenase (NAD(P)+) (phosphorylating): AL346_10520. Alternatively: D-Glyceraldehyde 3-phosphate + Orthophosphate + NADP+ <=> 3-Phospho-D-glyceroyl phosphate + NADPH + H+ (R01063, EC 1.2.1.59). Catalysed by glyceraldehyde-3-phosphate dehydrogenase (NAD(P)+) (phosphorylating): AL346_10520.
Step 7: 3-Phospho-D-glyceroyl phosphate <=> 3-Phospho-D-glycerate. ATP + 3-Phospho-D-glycerate <=> ADP + 3-Phospho-D-glyceroyl phosphate (R01512, EC 2.7.2.3). Catalysed by phosphoglycerate kinase: pgk (AL346_03105).
Step 8: 3-Phospho-D-glycerate <=> 2-Phospho-D-glycerate. 2-Phospho-D-glycerate <=> 3-Phospho-D-glycerate (R01518, EC 5.4.2.11). Catalysed by 2,3-bisphosphoglycerate-dependent phosphoglycerate mutase: AL346_06660.
Step 9: 2-Phospho-D-glycerate <=> Phosphoenolpyruvate. 2-Phospho-D-glycerate <=> Phosphoenolpyruvate + H2O (R00658, EC 4.2.1.11). Catalysed by enolase 1/2/3: eno (AL346_17900).
Step 10: Phosphoenolpyruvate => Pyruvate. ATP + Pyruvate <=> ADP + Phosphoenolpyruvate (R00200, EC 2.7.1.40). Catalysed by pyruvate kinase: AL346_03295.

Citrate cycle (TCA cycle, Krebs cycle) (module M00009, complete in this genome)
Step 1: Acetyl-CoA + Oxaloacetate <=> Citrate. Citrate + CoA <=> Acetyl-CoA + H2O + Oxaloacetate (R00351, EC 2.3.3.1). Catalysed by citrate synthase: gltA (AL346_17795), AL346_20535, AL346_24425.
Step 2: Citrate => Isocitrate. Citrate <=> cis-Aconitate + H2O (R01325, EC 4.2.1.3). Catalysed by aconitate hydratase A / 2-methylisocitrate dehydratase: AL346_09205. Then: Isocitrate <=> cis-Aconitate + H2O (R01900, EC 4.2.1.3). Catalysed by aconitate hydratase A / 2-methylisocitrate dehydratase: AL346_09205. Alternatively: Citrate <=> Isocitrate (R01324, EC 4.2.1.3). Catalysed by aconitate hydratase A / 2-methylisocitrate dehydratase: AL346_09205.
Step 3: Isocitrate => 2-Oxoglutarate. Isocitrate + NADP+ <=> Oxalosuccinate + NADPH + H+ (R01899, EC 1.1.1.42). Catalysed by isocitrate dehydrogenase: AL346_01145. Then: Oxalosuccinate <=> 2-Oxoglutarate + CO2 (R00268, EC 1.1.1.42). Catalysed by isocitrate dehydrogenase: AL346_01145. Alternatively: Isocitrate + NADP+ <=> 2-Oxoglutarate + CO2 + NADPH + H+ (R00267, EC 1.1.1.42). Catalysed by isocitrate dehydrogenase: AL346_01145.
Step 4: 2-Oxoglutarate + Enzyme N6-(lipoyl)lysine => [Dihydrolipoyllysine-residue succinyltransferase] S-succinyldihydrolipoyllysine. 2-Oxoglutarate + Thiamin diphosphate <=> 3-Carboxy-1-hydroxypropyl-ThPP + CO2 (R00621, EC 1.2.4.2). Catalysed by 2-oxoglutarate dehydrogenase E1 component: sucA (AL346_08845). Then: 3-Carboxy-1-hydroxypropyl-ThPP + Enzyme N6-(lipoyl)lysine <=> [Dihydrolipoyllysine-residue succinyltransferase] S-succinyldihydrolipoyllysine + Thiamin diphosphate (R03316, EC 1.2.4.2). Catalysed by 2-oxoglutarate dehydrogenase E1 component: sucA. Alternatively: 2-Oxoglutarate + Enzyme N6-(lipoyl)lysine <=> [Dihydrolipoyllysine-residue succinyltransferase] S-succinyldihydrolipoyllysine + CO2 (R01700, EC 1.2.4.2). Catalysed by 2-oxoglutarate dehydrogenase E1 component: sucA.
Step 5: [Dihydrolipoyllysine-residue succinyltransferase] S-succinyldihydrolipoyllysine => Succinyl-CoA + Enzyme N6-(dihydrolipoyl)lysine. Succinyl-CoA + Enzyme N6-(dihydrolipoyl)lysine <=> CoA + [Dihydrolipoyllysine-residue succinyltransferase] S-succinyldihydrolipoyllysine (R02570, EC 2.3.1.61). Catalysed by 2-oxoglutarate dehydrogenase E2 component (dihydrolipoamide succinyltransferase): AL346_08840.
Step 6: Enzyme N6-(dihydrolipoyl)lysine => Enzyme N6-(lipoyl)lysine. Enzyme N6-(dihydrolipoyl)lysine + NAD+ <=> Enzyme N6-(lipoyl)lysine + NADH + H+ (R07618, EC 1.8.1.4). Catalysed by dihydrolipoyl dehydrogenase: AL346_02130, AL346_08835, AL346_17925.
Step 7: Succinyl-CoA <=> Succinate. ATP + Succinate + CoA <=> ADP + Orthophosphate + Succinyl-CoA (R00405, EC 6.2.1.5). Catalysed by succinyl-CoA synthetase alpha subunit: AL346_08850; succinyl-CoA synthetase beta subunit: sucC (AL346_08855).
Step 8: Succinate <=> Fumarate. Quinone + Succinate <=> Hydroquinone + Fumarate (R02164, EC 1.3.5.1). Catalysed by succinate dehydrogenase flavoprotein subunit: AL346_08895; succinate dehydrogenase iron-sulfur subunit: AL346_08890; succinate dehydrogenase cytochrome b subunit: AL346_08905; succinate dehydrogenase membrane anchor subunit: AL346_08900.
Step 9: Fumarate <=> (S)-Malate. (S)-Malate <=> Fumarate + H2O (R01082, EC 4.2.1.2). Catalysed by fumarate hydratase, class I: AL346_03625; fumarate hydratase, class II: AL346_01700.
Step 10: (S)-Malate <=> Oxaloacetate. (S)-Malate + NAD+ <=> Oxaloacetate + NADH + H+ (R00342, EC 1.1.1.37). Catalysed by malate dehydrogenase: AL346_08860.

Pentose phosphate pathway, non-oxidative phase, fructose-6P => ribose-5P (module M00007, complete in this genome)
Step 1: D-Fructose 6-phosphate + D-Glyceraldehyde 3-phosphate <=> D-Erythrose 4-phosphate + D-Xylulose 5-phosphate (R01067, EC 2.2.1.1). Catalysed by transketolase: AL346_03090.
Step 2: D-Erythrose 4-phosphate + D-Fructose 6-phosphate <=> Sedoheptulose 7-phosphate + D-Glyceraldehyde 3-phosphate. Sedoheptulose 7-phosphate + D-Glyceraldehyde 3-phosphate <=> D-Erythrose 4-phosphate + D-Fructose 6-phosphate (R08575, EC 2.2.1.2). Catalysed by transaldolase: AL346_08065.
Step 3: Sedoheptulose 7-phosphate + D-Glyceraldehyde 3-phosphate <=> D-Ribose 5-phosphate + D-Xylulose 5-phosphate (R01641, EC 2.2.1.1). Catalysed by transketolase: AL346_03090.
Step 4: D-Xylulose 5-phosphate <=> D-Ribulose 5-phosphate. D-Ribulose 5-phosphate <=> D-Xylulose 5-phosphate (R01529, EC 5.1.3.1). Catalysed by ribulose-phosphate 3-epimerase: AL346_01110.
Step 5: D-Ribulose 5-phosphate <=> D-Ribose 5-phosphate. D-Ribose 5-phosphate <=> D-Ribulose 5-phosphate (R01056, EC 5.3.1.6). Catalysed by ribose 5-phosphate isomerase A: AL346_14400.

Glycine cleavage system (module M00621, complete in this genome)
Step 1: Glycine + Lipoylprotein <=> [Protein]-S8-aminomethyldihydrolipoyllysine + CO2 (R03425, EC 1.4.4.2). Catalysed by glycine cleavage system P protein (glycine dehydrogenase) subunit 1: AL346_13050; glycine cleavage system P protein (glycine dehydrogenase) subunit 2: AL346_13040.
Step 2: [Protein]-S8-aminomethyldihydrolipoyllysine + Tetrahydrofolate <=> Dihydrolipoylprotein + 5,10-Methylenetetrahydrofolate + Ammonia (R04125, EC 2.1.2.10). Catalysed by glycine cleavage system T protein (aminomethyltransferase): gcvT (AL346_13060).
Step 3: Dihydrolipoylprotein => Lipoylprotein. Dihydrolipoylprotein + NAD+ <=> Lipoylprotein + NADH + H+ (R03815, EC 1.8.1.4). Catalysed by dihydrolipoyl dehydrogenase: AL346_02130, AL346_08835, AL346_17925.
Step 4: From the substrate of step 2: Glycine + Tetrahydrofolate => Ammonia + 5,10-Methylenetetrahydrofolate. Glycine + Tetrahydrofolate + NAD+ <=> 5,10-Methylenetetrahydrofolate + Ammonia + CO2 + NADH + H+ (R01221, EC 1.4.1.27). Catalysed by glycine cleavage system P protein (glycine dehydrogenase) subunit 1: AL346_13050; glycine cleavage system P protein (glycine dehydrogenase) subunit 2: AL346_13040; dihydrolipoyl dehydrogenase: AL346_02130, AL346_08835, AL346_17925; glycine cleavage system T protein (aminomethyltransferase): gcvT; glycine cleavage system H protein: AL346_13055.

Serine biosynthesis, glycerate-3P => serine (module M00020, complete in this genome)
Step 1: 3-Phospho-D-glycerate => 3-Phosphonooxypyruvate. 3-Phospho-D-glycerate + NAD+ <=> 3-Phosphonooxypyruvate + NADH + H+ (R01513, EC 1.1.1.95). Catalysed by D-3-phosphoglycerate dehydrogenase / 2-oxoglutarate reductase: AL346_02955, AL346_23555.
Step 2: 3-Phosphonooxypyruvate => O-Phospho-L-serine. O-Phospho-L-serine + 2-Oxoglutarate <=> 3-Phosphonooxypyruvate + L-Glutamate (R04173, EC 2.6.1.52). Catalysed by phosphoserine aminotransferase: AL346_02960.
Step 3: O-Phospho-L-serine => L-Serine. O-Phospho-L-serine + H2O <=> L-Serine + Orthophosphate (R00582, EC 3.1.3.3). Catalysed by phosphoserine phosphatase: AL346_01655.

Propanoyl-CoA metabolism, propanoyl-CoA => succinyl-CoA (module M00741, complete in this genome)
Step 1: Propanoyl-CoA => (S)-Methylmalonyl-CoA. ATP + Propanoyl-CoA + HCO3- <=> ADP + Orthophosphate + (S)-Methylmalonyl-CoA (R01859, EC 6.4.1.3). Catalysed by propionyl-CoA carboxylase alpha subunit: AL346_00380; propionyl-CoA carboxylase beta subunit: AL346_00410.
Step 2: (S)-Methylmalonyl-CoA => (R)-Methylmalonyl-CoA. (R)-Methylmalonyl-CoA <=> (S)-Methylmalonyl-CoA (R02765, EC 5.1.99.1). Catalysed by methylmalonyl-CoA/ethylmalonyl-CoA epimerase: AL346_17650.
Step 3: (R)-Methylmalonyl-CoA <=> Succinyl-CoA (R00833, EC 5.4.99.2). Catalysed by methylmalonyl-CoA mutase: AL346_17110, AL346_17120.

Cysteine biosynthesis, serine => cysteine (module M00021, complete in this genome)
Step 1: L-Serine => O-Acetyl-L-serine. L-Serine + Acetyl-CoA <=> O-Acetyl-L-serine + CoA (R00586, EC 2.3.1.30). Catalysed by serine O-acetyltransferase: AL346_00850.
Step 2: O-Acetyl-L-serine + Hydrogen sulfide => L-Cysteine. O-Acetyl-L-serine + Hydrogen sulfide <=> L-Cysteine + Acetate (R00897, EC 2.5.1.47). Catalysed by cysteine synthase: AL346_01430, AL346_07355, AL346_11970, AL346_18105.

Phosphate acetyltransferase-acetate kinase pathway, acetyl-CoA => acetate (module M00579, complete in this genome)
Step 1: Acetyl-CoA <=> Acetyl phosphate. Acetyl-CoA + Orthophosphate <=> CoA + Acetyl phosphate (R00230, EC 2.3.1.8). Catalysed by phosphate acetyltransferase: AL346_16095, AL346_17230.
Step 2: Acetyl phosphate <=> Acetate. ATP + Acetate <=> ADP + Acetyl phosphate (R00315, EC 2.7.2.1). Catalysed by acetate kinase: AL346_10555, AL346_16100, AL346_17235.

CAM (Crassulacean acid metabolism), light (module M00169, complete in this genome)
Step 1: (S)-Malate <=> Pyruvate + CO2. (S)-Malate + NADP+ <=> Pyruvate + CO2 + NADPH + H+ (R00216, EC 1.1.1.40). Catalysed by malate dehydrogenase (oxaloacetate-decarboxylating)(NADP+): AL346_06555, AL346_19725.
Step 2: Pyruvate => Phosphoenolpyruvate. ATP + Pyruvate + Orthophosphate <=> AMP + Phosphoenolpyruvate + Diphosphate (R00206, EC 2.7.9.1). Catalysed by pyruvate, orthophosphate dikinase: AL346_13270.

Reductive pentose phosphate cycle (Calvin cycle) (module M00165, partly present)
Step 1: CO2 + D-Ribulose 1,5-bisphosphate => 3-Phospho-D-glycerate. Reaction R00024. No gene is listed for this step.
Step 2: 3-Phospho-D-glycerate <=> 3-Phospho-D-glyceroyl phosphate. Reaction R01512 (pgk), as in step 7 of module M00001.
Step 3: 3-Phospho-D-glyceroyl phosphate <=> D-Glyceraldehyde 3-phosphate. Reaction R01061 (gapA, AL346_10520), as in step 6 of module M00001. Alternatively: Reaction R01063 (AL346_10520), as in step 6 of module M00001.
Step 4: D-Glyceraldehyde 3-phosphate <=> Glycerone phosphate. Reaction R01015 (AL346_17850), as in step 5 of module M00001.
Step 5: D-Glyceraldehyde 3-phosphate + Glycerone phosphate <=> D-Fructose 1,6-bisphosphate. Reaction R01068 (AL346_03110, AL346_22220), as in step 4 of module M00001.
Step 6: D-Fructose 1,6-bisphosphate => D-Fructose 6-phosphate. D-Fructose 1,6-bisphosphate + H2O <=> D-Fructose 6-phosphate + Orthophosphate (R00762, EC 3.1.3.11). Catalysed by fructose-1,6-bisphosphatase II / sedoheptulose-1,7-bisphosphatase: glpX (AL346_00315).
Step 7: D-Fructose 6-phosphate + D-Glyceraldehyde 3-phosphate <=> D-Erythrose 4-phosphate + D-Xylulose 5-phosphate. Reaction R01067 (AL346_03090), as in step 1 of module M00007.
Step 8: D-Erythrose 4-phosphate + Glycerone phosphate => Sedoheptulose 1,7-bisphosphate. Sedoheptulose 1,7-bisphosphate <=> Glycerone phosphate + D-Erythrose 4-phosphate (R01829, EC 4.1.2.13). Catalysed by fructose-bisphosphate aldolase, class II: AL346_03110, AL346_22220.
Step 9: From the product of step 7: D-Erythrose 4-phosphate + D-Fructose 6-phosphate <=> Sedoheptulose 7-phosphate + D-Glyceraldehyde 3-phosphate. Reaction R08575 (AL346_08065), as in step 2 of module M00007.
Step 10: From the product of step 8: Sedoheptulose 1,7-bisphosphate => Sedoheptulose 7-phosphate. Sedoheptulose 1,7-bisphosphate + H2O <=> Sedoheptulose 7-phosphate + Orthophosphate (R01845, EC 3.1.3.11, 3.1.3.37). Catalysed by fructose-1,6-bisphosphatase II / sedoheptulose-1,7-bisphosphatase: glpX.
Step 11: Sedoheptulose 7-phosphate + D-Glyceraldehyde 3-phosphate <=> D-Ribose 5-phosphate + D-Xylulose 5-phosphate. Reaction R01641 (AL346_03090), as in step 3 of module M00007.
Step 12: D-Ribose 5-phosphate <=> D-Ribulose 5-phosphate. Reaction R01056 (AL346_14400), as in step 5 of module M00007.
Step 13: From the product of step 11: D-Xylulose 5-phosphate <=> D-Ribulose 5-phosphate. Reaction R01529 (AL346_01110), as in step 4 of module M00007.
Step 14: D-Ribulose 5-phosphate => D-Ribulose 1,5-bisphosphate. Reaction R01523. No gene is listed for this step.

Ethylmalonyl pathway (module M00373, partly present)
Step 1: Acetyl-CoA <=> Acetoacetyl-CoA. 2 Acetyl-CoA <=> CoA + Acetoacetyl-CoA (R00238, EC 2.3.1.9). Catalysed by acetyl-CoA C-acetyltransferase: AL346_05745, AL346_09265, AL346_09395.
Step 2: Acetoacetyl-CoA <=> (R)-3-Hydroxybutanoyl-CoA. (R)-3-Hydroxybutanoyl-CoA + NADP+ <=> Acetoacetyl-CoA + NADPH + H+ (R01977, EC 1.1.1.36). Catalysed by acetoacetyl-CoA reductase: AL346_09260.
Step 3: (R)-3-Hydroxybutanoyl-CoA <=> Crotonoyl-CoA. (R)-3-Hydroxybutanoyl-CoA <=> Crotonoyl-CoA + H2O (R03027, EC 4.2.1.55). Catalysed by 3-hydroxybutyryl-CoA dehydratase: AL346_12730.
Step 4: Crotonoyl-CoA => (2S)-Ethylmalonyl-CoA. (2S)-Ethylmalonyl-CoA + NADP+ <=> Crotonoyl-CoA + CO2 + NADPH + H+ (R09291, EC 1.3.1.85). Catalysed by crotonyl-CoA carboxylase/reductase: AL346_09685.
Step 5: (2S)-Ethylmalonyl-CoA <=> (2R)-Ethylmalonyl-CoA (R09979, EC 5.1.99.1). Catalysed by methylmalonyl-CoA/ethylmalonyl-CoA epimerase: AL346_17650.
Step 6: (2R)-Ethylmalonyl-CoA <=> (2S)-Methylsuccinyl-CoA (R09292, EC 5.4.99.63). Catalysed by ethylmalonyl-CoA mutase: AL346_09690.
Step 7: (2S)-Methylsuccinyl-CoA => 2-Methylfumaryl-CoA. Reaction R09293. No gene is listed for this step.
Step 8: 2-Methylfumaryl-CoA <=> L-erythro-3-Methylmalyl-CoA. L-erythro-3-Methylmalyl-CoA <=> 2-Methylfumaryl-CoA + H2O (R05076, EC 4.2.1.148). Catalysed by 2-methylfumaryl-CoA hydratase: AL346_08910.
Step 9: L-erythro-3-Methylmalyl-CoA <=> Propanoyl-CoA + Glyoxylate. Propanoyl-CoA + Glyoxylate <=> L-erythro-3-Methylmalyl-CoA (R00934, EC 4.1.3.24). Catalysed by malyl-CoA/(S)-citramalyl-CoA lyase: AL346_17425.
Step 10: Glyoxylate <=> L-Malyl-CoA. L-Malyl-CoA <=> Acetyl-CoA + Glyoxylate (R00473, EC 4.1.3.24). Catalysed by malyl-CoA/(S)-citramalyl-CoA lyase: AL346_17425.
Step 11: L-Malyl-CoA => (S)-Malate. Reaction R10612. No gene is listed for this step.
Step 12: From the product of step 9: Propanoyl-CoA => (S)-Methylmalonyl-CoA. Reaction R01859 (AL346_00380, AL346_00410), as in step 1 of module M00741.
Step 13: (S)-Methylmalonyl-CoA => (R)-Methylmalonyl-CoA. Reaction R02765 (AL346_17650), as in step 2 of module M00741.
Step 14: (R)-Methylmalonyl-CoA => Succinyl-CoA. Reaction R00833 (AL346_17110, AL346_17120), as in step 3 of module M00741.

3-Hydroxypropionate bi-cycle (module M00376, partly present)
Step 1: Acetyl-CoA => Malonyl-CoA. ATP + Acetyl-CoA + HCO3- <=> ADP + Orthophosphate + Malonyl-CoA (R00742, EC 6.4.1.2). Catalysed by acetyl-CoA carboxylase, biotin carboxylase subunit: AL346_17355; acetyl-CoA carboxylase carboxyl transferase subunit alpha: AL346_07520; acetyl-CoA carboxylase carboxyl transferase subunit beta: AL346_07865; acetyl-CoA carboxylase biotin carboxyl carrier protein: AL346_17360.
Step 2: Malonyl-CoA => 3-Oxopropanoate. Reaction R00740. No gene is listed for this step.
Step 3: 3-Oxopropanoate => 3-Hydroxypropanoate. Reaction R09289. No gene is listed for this step.
Step 4: 3-Hydroxypropanoate => 3-Hydroxypropionyl-CoA. Reaction R09286. No gene is listed for this step.
Step 5: 3-Hydroxypropionyl-CoA => Propenoyl-CoA. 3-Hydroxypropionyl-CoA <=> Propenoyl-CoA + H2O (R03045, EC 4.2.1.17). Catalysed by 3-hydroxyacyl-CoA dehydrogenase / enoyl-CoA hydratase / 3-hydroxybutyryl-CoA epimerase: AL346_05740.
Step 6: Propenoyl-CoA => Propanoyl-CoA. Reaction R00919. No gene is listed for this step.
Step 7: Propanoyl-CoA => (S)-Methylmalonyl-CoA. Reaction R01859 (AL346_00380, AL346_00410), as in step 1 of module M00741.
Step 8: (S)-Methylmalonyl-CoA => (R)-Methylmalonyl-CoA. Reaction R02765 (AL346_17650), as in step 2 of module M00741.
Step 9: (R)-Methylmalonyl-CoA => Succinyl-CoA. Reaction R00833 (AL346_17110, AL346_17120), as in step 3 of module M00741.
Step 10: Succinyl-CoA <=> Succinate. Reaction R00406. No gene is listed for this step.
Step 11: Succinate <=> Fumarate. Reaction R02164 (AL346_08895, AL346_08890, AL346_08905, AL346_08900), as in step 8 of module M00009.
Step 12: Fumarate <=> (S)-Malate. Reaction R01082 (AL346_03625, AL346_01700), as in step 9 of module M00009.
Step 13: (S)-Malate <=> L-Malyl-CoA. Reaction R00406. No gene is listed for this step.
Step 14: L-Malyl-CoA <=> Acetyl-CoA + Glyoxylate. Reaction R00473 (AL346_17425), as in step 10 of module M00373.
Step 15: From the product of step 6: Propanoyl-CoA <=> L-erythro-3-Methylmalyl-CoA. Reaction R00934 (AL346_17425), as in step 9 of module M00373.
Step 16: L-erythro-3-Methylmalyl-CoA <=> 2-Methylfumaryl-CoA. Reaction R05076 (AL346_08910), as in step 8 of module M00373.
Step 17: 2-Methylfumaryl-CoA => 3-Methylfumaryl-CoA. Reaction R09283. No gene is listed for this step.
Step 18: 3-Methylfumaryl-CoA => (3S)-Citramalyl-CoA. 3-Methylfumaryl-CoA + H2O <=> (3S)-Citramalyl-CoA (R09282, EC 4.2.1.153). Catalysed by 3-methylfumaryl-CoA hydratase: AL346_22455.
Step 19: (3S)-Citramalyl-CoA <=> Acetyl-CoA + Pyruvate (R00237, EC 4.1.3.25). Catalysed by malyl-CoA/(S)-citramalyl-CoA lyase: AL346_17425.

Pentose phosphate pathway (Pentose phosphate cycle) (module M00004, partly present)
Step 1: beta-D-Glucose 6-phosphate => D-Glucono-1,5-lactone 6-phosphate. beta-D-Glucose 6-phosphate + NADP+ <=> D-Glucono-1,5-lactone 6-phosphate + NADPH + H+ (R02736, EC 1.1.1.363, 1.1.1.49). Catalysed by glucose-6-phosphate 1-dehydrogenase: AL346_18765. Alternatively: beta-D-Glucose 6-phosphate + NAD+ <=> D-Glucono-1,5-lactone 6-phosphate + NADH + H+ (R10907, EC 1.1.1.363). Catalysed by glucose-6-phosphate 1-dehydrogenase: AL346_18765.
Step 2: D-Glucono-1,5-lactone 6-phosphate => 6-Phospho-D-gluconate. Reaction R02035. No gene is listed for this step.
Step 3: 6-Phospho-D-gluconate => D-Ribulose 5-phosphate. Reaction R01528 or R10221. No gene is listed for this step.
Step 4: D-Ribulose 5-phosphate <=> D-Xylulose 5-phosphate. Reaction R01529 (AL346_01110), as in step 4 of module M00007.
Step 5: From the product of step 3: D-Ribulose 5-phosphate <=> D-Ribose 5-phosphate. Reaction R01056 (AL346_14400), as in step 5 of module M00007.
Step 6: D-Ribose 5-phosphate + D-Xylulose 5-phosphate <=> Sedoheptulose 7-phosphate + D-Glyceraldehyde 3-phosphate. Reaction R01641 (AL346_03090), as in step 3 of module M00007.
Step 7: Sedoheptulose 7-phosphate + D-Glyceraldehyde 3-phosphate <=> D-Erythrose 4-phosphate + D-Fructose 6-phosphate. Reaction R08575 (AL346_08065), as in step 2 of module M00007.
Step 8: D-Erythrose 4-phosphate + D-Xylulose 5-phosphate <=> D-Fructose 6-phosphate + D-Glyceraldehyde 3-phosphate. Reaction R01067 (AL346_03090), as in step 1 of module M00007.
Step 9: D-Fructose 6-phosphate <=> alpha-D-Glucose 6-phosphate. Reaction R13199 (AL346_12690), as in step 2 of module M00001.
Step 10: alpha-D-Glucose 6-phosphate <=> beta-D-Glucose 6-phosphate (R02739, EC 5.3.1.9). Catalysed by glucose-6-phosphate isomerase: AL346_12690.

Reductive citrate cycle (Arnon-Buchanan cycle) (module M00173, partly present)
Step 1: Acetyl-CoA <=> Pyruvate. Reaction R01196 or R10866. No gene is listed for this step.
Step 2: Pyruvate => Phosphoenolpyruvate. ATP + Pyruvate + H2O <=> AMP + Phosphoenolpyruvate + Orthophosphate (R00199, EC 2.7.9.2). Catalysed by pyruvate, water dikinase: AL346_17710. Alternatively: Reaction R00206 (AL346_13270), as in step 2 of module M00169.
Step 3: Phosphoenolpyruvate => Oxaloacetate. Reaction R00345. No gene is listed for this step.
Alternative to steps 2-3: Pyruvate => Oxaloacetate. ATP + Pyruvate + HCO3- <=> ADP + Orthophosphate + Oxaloacetate (R00344, EC 6.4.1.1). Catalysed by pyruvate carboxylase: AL346_14810.
Step 4: Oxaloacetate <=> (S)-Malate. Reaction R00342 (AL346_08860), as in step 10 of module M00009.
Step 5: (S)-Malate <=> Fumarate. Reaction R01082 (AL346_03625, AL346_01700), as in step 9 of module M00009.
Step 6: Fumarate <=> Succinate. Reaction R02164 (AL346_08895, AL346_08890, AL346_08905, AL346_08900), as in step 8 of module M00009.
Step 7: Succinate <=> Succinyl-CoA. Reaction R00405 (AL346_08850, sucC), as in step 7 of module M00009.
Step 8: Succinyl-CoA <=> 2-Oxoglutarate. Reaction R01197. No gene is listed for this step.
Step 9: 2-Oxoglutarate <=> Isocitrate. Reaction R00267 (AL346_01145), as in step 3 of module M00009.
Step 10: Isocitrate => cis-Aconitate. Reaction R01900 (AL346_09205), as in step 2 of module M00009.
Step 11: cis-Aconitate => Citrate. Reaction R01325 (AL346_09205), as in step 2 of module M00009.
Step 12: Citrate => (3S)-Citryl-CoA. Reaction R01322. No gene is listed for this step.
Step 13: (3S)-Citryl-CoA => Oxaloacetate + Acetyl-CoA. Reaction R00354. No gene is listed for this step.

Formaldehyde assimilation, serine pathway (module M00346, partly present)
Step 1: Glycine => L-Serine. 5,10-Methylenetetrahydrofolate + Glycine + H2O <=> Tetrahydrofolate + L-Serine (R00945, EC 2.1.2.1). Catalysed by glycine hydroxymethyltransferase: glyA (AL346_16595).
Step 2: L-Serine => Hydroxypyruvate. Reaction R00588. No gene is listed for this step.
Step 3: Hydroxypyruvate => D-Glycerate. Reaction R01388. No gene is listed for this step.
Step 4: D-Glycerate => 2-Phospho-D-glycerate. D-Glycerate + ATP <=> 2-Phospho-D-glycerate + ADP (R08572, EC 2.7.1.165). Catalysed by glycerate 2-kinase: AL346_03285.
Step 5: 2-Phospho-D-glycerate <=> Phosphoenolpyruvate. Reaction R00658 (eno), as in step 9 of module M00001.
Step 6: Phosphoenolpyruvate => Oxaloacetate. Reaction R00345. No gene is listed for this step.
Step 7: Oxaloacetate <=> (S)-Malate. Reaction R00342 (AL346_08860), as in step 10 of module M00009.
Step 8: (S)-Malate => L-Malyl-CoA. Reaction R01256. No gene is listed for this step.
Step 9: L-Malyl-CoA <=> Glyoxylate. Reaction R00473 (AL346_17425), as in step 10 of module M00373.
Step 10: Glyoxylate => Glycine. Reaction R00588. No gene is listed for this step.

Semi-phosphorylative Entner-Doudoroff pathway, gluconate => glycerate-3P (module M00308, partly present)
Step 1: D-Gluconic acid => 2-Dehydro-3-deoxy-D-gluconate. Reaction R01538. No gene is listed for this step.
Step 2: 2-Dehydro-3-deoxy-D-gluconate => 2-Dehydro-3-deoxy-6-phospho-D-gluconate. ATP + 2-Dehydro-3-deoxy-D-gluconate <=> ADP + 2-Dehydro-3-deoxy-6-phospho-D-gluconate (R01541, EC 2.7.1.45). Catalysed by 2-dehydro-3-deoxygluconokinase: AL346_14070.
Step 3: 2-Dehydro-3-deoxy-6-phospho-D-gluconate <=> D-Glyceraldehyde 3-phosphate + Pyruvate (R05605, EC 4.1.2.14). Catalysed by 2-dehydro-3-deoxyphosphogluconate aldolase / (4S)-4-hydroxy-2-oxoglutarate aldolase: AL346_18730.
Step 4: D-Glyceraldehyde 3-phosphate <=> 3-Phospho-D-glyceroyl phosphate. Reaction R01061 (gapA, AL346_10520), as in step 6 of module M00001. Alternatively: Reaction R01063 (AL346_10520), as in step 6 of module M00001.
Step 5: 3-Phospho-D-glyceroyl phosphate <=> 3-Phospho-D-glycerate. Reaction R01512 (pgk), as in step 7 of module M00001.

Further reactions
Crotonoyl-CoA <=> (S)-3-Hydroxybutanoyl-CoA. (S)-3-Hydroxybutanoyl-CoA <=> Crotonoyl-CoA + H2O (R03026, EC 4.2.1.17). Catalysed by 3-hydroxyacyl-CoA dehydrogenase / enoyl-CoA hydratase / 3-hydroxybutyryl-CoA epimerase: AL346_05740.
(S)-3-Hydroxybutanoyl-CoA <=> Acetoacetyl-CoA. (S)-3-Hydroxybutanoyl-CoA + NAD+ <=> Acetoacetyl-CoA + NADH + H+ (R01975, EC 1.1.1.35). Catalysed by 3-hydroxyacyl-CoA dehydrogenase / enoyl-CoA hydratase / 3-hydroxybutyryl-CoA epimerase: AL346_05740.
Hydrogen peroxide => Oxygen. 2 Hydrogen peroxide <=> Oxygen + 2 H2O (R00009, EC 1.11.1.6). Catalysed by catalase: AL346_16360.
Acetate => Acetyl-CoA. ATP + Acetate + CoA <=> AMP + Diphosphate + Acetyl-CoA (R00235, EC 6.2.1.1). Catalysed by acetyl-CoA synthetase: AL346_08785, AL346_09010.
10-Formyltetrahydrofolate => 5,10-Methenyltetrahydrofolate. 5,10-Methenyltetrahydrofolate + H2O <=> 10-Formyltetrahydrofolate + H+ (R01655, EC 3.5.4.9). Catalysed by methylenetetrahydrofolate dehydrogenase (NADP+) / methenyltetrahydrofolate cyclohydrolase: AL346_08915.
5,10-Methenyltetrahydrofolate => 5,10-Methylenetetrahydrofolate. 5,10-Methylenetetrahydrofolate + NADP+ <=> 5,10-Methenyltetrahydrofolate + NADPH (R01220, EC 1.5.1.5). Catalysed by methylenetetrahydrofolate dehydrogenase (NADP+) / methenyltetrahydrofolate cyclohydrolase: AL346_08915.
5,10-Methylenetetrahydrofolate => 5-Methyltetrahydrofolate. 5-Methyltetrahydrofolate + NAD+ <=> 5,10-Methylenetetrahydrofolate + NADH + H+ (R07168, EC 1.5.1.54). Catalysed by methylenetetrahydrofolate reductase (NADH): AL346_01920.
3-Oxopropanoate => Acetyl-CoA. 3-Oxopropanoate + CoA + NAD+ <=> Acetyl-CoA + CO2 + NADH + H+ (R00705, EC 1.2.1.18, 1.2.1.27). Catalysed by malonate-semialdehyde dehydrogenase (acetylating) / methylmalonate-semialdehyde dehydrogenase: AL346_08040, AL346_16310.
3-Oxopropanoate => Acetyl-CoA. 3-Oxopropanoate + CoA + NADP+ <=> Acetyl-CoA + CO2 + NADPH + H+ (R00706, EC 1.2.1.18). Catalysed by malonate-semialdehyde dehydrogenase (acetylating) / methylmalonate-semialdehyde dehydrogenase: AL346_08040, AL346_16310.
D-arabino-Hex-3-ulose 6-phosphate <=> D-Fructose 6-phosphate (R05339, EC 5.3.1.27). Catalysed by 6-phospho-3-hexuloisomerase: AL346_04430.
6-Phospho-D-gluconate => 2-Dehydro-3-deoxy-6-phospho-D-gluconate. 6-Phospho-D-gluconate <=> 2-Dehydro-3-deoxy-6-phospho-D-gluconate + H2O (R02036, EC 4.2.1.12). Catalysed by phosphogluconate dehydratase: AL346_18760.
Oxaloacetate => Phosphoenolpyruvate. ATP + Oxaloacetate <=> ADP + Phosphoenolpyruvate + CO2 (R00341, EC 4.1.1.49). Catalysed by phosphoenolpyruvate carboxykinase (ATP): AL346_07905.
D-Ribose 5-phosphate <=> 5-Phospho-alpha-D-ribose 1-diphosphate. ATP + D-Ribose 5-phosphate <=> AMP + 5-Phospho-alpha-D-ribose 1-diphosphate (R01049, EC 2.7.6.1). Catalysed by ribose-phosphate pyrophosphokinase: AL346_02525, AL346_10600, AL346_17675.
(Z)-But-2-ene-1,2,3-tricarboxylate <=> (2S,3R)-3-Hydroxybutane-1,2,3-tricarboxylate. (2S,3R)-3-Hydroxybutane-1,2,3-tricarboxylate <=> (Z)-But-2-ene-1,2,3-tricarboxylate + H2O (R04425, EC 4.2.1.99). Catalysed by aconitate hydratase A / 2-methylisocitrate dehydratase: AL346_09205.
(S)-Malate <=> Acetyl-CoA + Glyoxylate. (S)-Malate + CoA <=> Acetyl-CoA + H2O + Glyoxylate (R00472, EC 2.3.3.9). Catalysed by malate synthase: AL346_18490.
Pyruvate => Acetyl-CoA. Pyruvate + CoA + NAD+ <=> Acetyl-CoA + CO2 + NADH + H+ (R00209, EC 1.2.1.104). Catalysed by pyruvate dehydrogenase E1 component subunit alpha: AL346_17910; pyruvate dehydrogenase E1 component subunit beta: AL346_17915; pyruvate dehydrogenase E1 component: AL346_12015; dihydrolipoyl dehydrogenase: AL346_02130, AL346_08835, AL346_17925; pyruvate dehydrogenase E2 component (dihydrolipoyllysine-residue acetyltransferase): AL346_11400, AL346_17920, AL346_22565.
Succinate semialdehyde <=> 4-Hydroxybutanoic acid. 4-Hydroxybutanoic acid + NAD+ <=> Succinate semialdehyde + NADH + H+ (R01644, EC 1.1.1.61). Catalysed by 4-hydroxybutyrate dehydrogenase: AL346_06850, AL346_16010; 4-hydroxybutyrate dehydrogenase / sulfolactaldehyde 3-reductase: AL346_05120.
(S)-3-Hydroxybutanoyl-CoA <=> Acetoacetyl-CoA. (S)-3-Hydroxybutanoyl-CoA + NADP+ <=> Acetoacetyl-CoA + NADPH + H+ (R01976, EC 1.1.1.157). Catalysed by 3-hydroxybutyryl-CoA dehydrogenase: AL346_12065.
2-Oxoglutarate => Succinyl-CoA. 2-Oxoglutarate + CoA + NAD+ <=> Succinyl-CoA + CO2 + NADH + H+ (R08549, EC 1.2.1.105). Catalysed by 2-oxoglutarate dehydrogenase E1 component: sucA; dihydrolipoyl dehydrogenase: AL346_02130, AL346_08835, AL346_17925; 2-oxoglutarate dehydrogenase E2 component (dihydrolipoamide succinyltransferase): AL346_08840.
alpha-D-Glucose 6-phosphate <=> beta-D-Fructose 6-phosphate (R02740, EC 5.3.1.9). Catalysed by glucose-6-phosphate isomerase: AL346_12690.
L-Serine => Ammonia + Pyruvate. L-Serine <=> Pyruvate + Ammonia (R00220, EC 4.3.1.19). Catalysed by threonine dehydratase: AL346_09795, AL346_12320, AL346_16560, eutB (AL346_21840), AL346_23490.
Formate => CO2. Formate + NAD+ <=> H+ + CO2 + NADH (R00519, EC 1.17.1.9). Catalysed by formate dehydrogenase major subunit: AL346_11935, AL346_14735, AL346_22865; formate dehydrogenase iron-sulfur subunit: AL346_14740, AL346_22860; formate dehydrogenase subunit gamma: AL346_14745; formate dehydrogenase beta subunit: AL346_11940.
Formaldehyde => Formate. S-Formylglutathione + H2O <=> Formate + Glutathione (R00527, EC 3.1.2.12). Catalysed by S-formylglutathione hydrolase: AL346_23780.
Formaldehyde => Formate. S-(Hydroxymethyl)glutathione + NAD+ <=> S-Formylglutathione + NADH + H+ (R06983, EC 1.1.1.284). Catalysed by S-(hydroxymethyl)glutathione dehydrogenase / alcohol dehydrogenase: AL346_23785.
Formamide => Formate + Ammonia. Formamide + H2O <=> Formate + Ammonia (R00524, EC 3.5.1.49). Catalysed by formamidase: AL346_22315.
Links beta-D-Glucose and D-Glucono-1,5-lactone. beta-D-Glucose + NAD+ <=> D-Glucono-1,5-lactone + NADH + H+ (R01520, EC 1.1.1.47). Catalysed by glucose 1-dehydrogenase: AL346_18540.
D-Glucono-1,5-lactone => D-Gluconic acid. D-Glucono-1,5-lactone + H2O <=> D-Gluconic acid (R01519, EC 3.1.1.17). Catalysed by gluconolactonase: AL346_18240, AL346_18545, AL346_24110.
Links beta-D-Glucose and D-Glucono-1,5-lactone. beta-D-Glucose + NADP+ <=> D-Glucono-1,5-lactone + NADPH + H+ (R01521, EC 1.1.1.47). Catalysed by glucose 1-dehydrogenase: AL346_18540.

Modules complete in this genome
Serine biosynthesis, glycerate-3P => serine (M00020)
Cysteine biosynthesis, serine => cysteine (M00021)
Citrate cycle, first carbon oxidation, oxaloacetate => 2-oxoglutarate (M00010)
Citrate cycle, second carbon oxidation, 2-oxoglutarate => oxaloacetate (M00011)
Glycolysis, core module involving three-carbon compounds (M00002)
PRPP biosynthesis, ribose-5P => PRPP (M00005)
Glycolysis (Embden-Meyerhof pathway), glucose => pyruvate (M00001)
Pentose phosphate pathway, non-oxidative phase, fructose-6P => ribose-5P (M00007)
Citrate cycle (TCA cycle, Krebs cycle) (M00009)
Propanoyl-CoA metabolism, propanoyl-CoA => succinyl-CoA (M00741)
Glycine cleavage system (M00621)
Phosphate acetyltransferase-acetate kinase pathway, acetyl-CoA => acetate (M00579)
Pyruvate oxidation, pyruvate => acetyl-CoA (M00307)
CAM (Crassulacean acid metabolism), light (M00169)
